Porphyrin and chlorophyll metabolism in Salmonella gallinarum (strain 287/91 / NCTC 13346)
Subsystem of Path2Models BMID000000140670, a genome-scale metabolic model of Salmonella gallinarum (strain 287/91 / NCTC 13346). It holds 50 reactions and 59 genes.
The model assigns no subsystems; reactions are grouped by the KEGG pathway of their KEGG reaction, so a group may be only a fragment of its pathway. Arrows are two-way because the pipeline did not curate directions.

1. protoheme IX farnesyltransferase (MNXR55622_i), EC 2.5.1.-
   H2O + heme b + Farnesyl diphosphate ⇌ diphosphate(3-) + ferroheme o  (intracellular)
   Genes: SG0450 or MetaCyc_GH9O_3135_MONOMER
   KEGG R07411

2. L-glutamate:tRNA(Glu) ligase (AMP-forming) (MNXR48752_i), EC 6.1.1.17, 6.1.1.24
   ATP + L-glutamate + tRNA(Glu) ⇌ diphosphate(3-) + AMP + L-glutamyl-tRNA(Glu)  (intracellular)
   Genes: SG2450 or MetaCyc_GH9O_541_MONOMER
   KEGG R05578

3. L-glutamate-semialdehyde: NADP+ oxidoreductase(L-glutamyl-tRNA(Glu)-forming) (MNXR48203_i), EC 1.2.1.70
   H(+) + NADPH + L-glutamyl-tRNA(Glu) ⇌ (S)-4-amino-5-oxopentanoic acid zwitterion + NADP(+) + tRNA(Glu)  (intracellular)
   Genes: SG1340 or MetaCyc_GH9O_1450_MONOMER
   KEGG R04109

4. (S)-4-Amino-5-oxopentanoate 4,5-aminomutase (MNXR2422_i), EC 5.4.3.8
   5-aminolevulinate ⇌ (S)-4-amino-5-oxopentanoic acid zwitterion  (intracellular)
   Genes: SG0206 or MetaCyc_GH9O_258_MONOMER
   KEGG R02272

5. R05812 (MNXR55165_i), EC 1.3.1.54
   H(+) + cobalt-precorrin-6A + NADPH ⇌ NADP(+) + cobalt-dihydro-precorrin 6  (intracellular)
   Genes: SG2051
   KEGG R05812

6. R07774 (MNXR60512_i), EC 2.1.1.-
   CO(2) + S-adenosyl-L-homocysteine + cobalt-precorrin-7 ⇌ S-adenosyl-L-methionine + cobalt-dihydro-precorrin 6  (intracellular)
   Genes: SG2056
   KEGG R07774

7. coproporphyrinogen-III:S-adenosyl-L-methionine oxidoreductase(decarboxylating) (MNXR1273_i), EC 1.3.99.22
   2 CO(2) + 2 5'-deoxyadenosine + protoporphyrinogen(2-) + 2 L-methionine zwitterion ⇌ 2 S-adenosyl-L-methionine + coproporphyrinogen III(4-)  (intracellular)
   Genes: SG2998 or SG3413 or SG3420 or SG2483 or MetaCyc_GH9O_501_MONOMER or MetaCyc_GH9O_3859_MONOMER or MetaCyc_GH9O_4956_MONOMER
   KEGG R06895

8. S-adenosyl-L-methionine:uroporphyrin-III C-methyltransferase (MNXR32574_i), EC 2.1.1.107
   H(+) + 2 S-adenosyl-L-homocysteine + dihydrosirohydrochlorin ⇌ 2 S-adenosyl-L-methionine + uroporphyrinogen III(8-)  (intracellular)
   Genes: SG3511 or SG3962
   KEGG R03194

9. S-adenosyl-L-methionine:cobalt-factor-II C20-methyltransferase (MNXR59918_i), EC 2.1.1.151
   H(+) + S-adenosyl-L-homocysteine + cobalt-factor III ⇌ S-adenosyl-L-methionine + cobalt-sirohydrochlorin  (intracellular)
   Genes: SG2049
   KEGG R05808

10. R05809 (MNXR30917_i), EC 2.1.1.131
   S-adenosyl-L-homocysteine + cobalt-precorrin 4 ⇌ S-adenosyl-L-methionine + cobalt-precorrin 3  (intracellular)
   Genes: SG2052
   KEGG R05809

11. cobalt-precorrin-4 methyltransferase (MNXR30918_i), EC 2.1.1.133
   H(+) + S-adenosyl-L-homocysteine + cobalt-precorrin 5 ⇌ S-adenosyl-L-methionine + cobalt-precorrin 4  (intracellular)
   Genes: SG2054
   KEGG R05810

12. S-adenosyl-L-methionine:precorrin-7 C15-methyltransferase (C-12-decarboxylating) (MNXR60513_i), EC 2.1.1.196
   H(+) + S-adenosyl-L-homocysteine + cobalt-precorrin-8X ⇌ S-adenosyl-L-methionine + cobalt-precorrin-7  (intracellular)
   Genes: SG2055
   KEGG R07775

13. S-adenosyl-L-methionine:precorrin-4 C20-methyltransferase (MNXR32098_i), EC 2.1.1.130
   H(+) + precorrin-3A(7-) + S-adenosyl-L-homocysteine ⇌ S-adenosyl-L-methionine + dihydrosirohydrochlorin  (intracellular)
   Genes: SG2049
   KEGG R03948

14. S-adenosyl-L-methionine:precorrin-3B C17-methyltransferase (MNXR4114_i), EC 2.1.1.131
   2 H(+) + precorrin-4(8-) + S-adenosyl-L-homocysteine ⇌ precorrin-3B(7-) + S-adenosyl-L-methionine  (intracellular)
   Genes: SG2052
   KEGG R05180

15. S-adenosyl-L-methionine:precorrin-4 C11 methyltransferase (MNXR4113_i), EC 2.1.1.133
   H(+) + precorrin-5(8-) + S-adenosyl-L-homocysteine ⇌ precorrin-4(8-) + S-adenosyl-L-methionine  (intracellular)
   Genes: SG2054 or MetaCyc_GH9O_1074_MONOMER
   KEGG R05181

16. S-Adenosyl-L-methionine:uroporphyrin-III C-methyltransferase (MNXR32398_i), EC 1.3.1.76, 2.1.1.107
   H(+) + NADH(2-) + sirohydrochlorin ⇌ NAD(+) + dihydrosirohydrochlorin  (intracellular)
   Genes: SG3962
   KEGG R03947

17. NADH:cob(III)alamine oxidoreductase (MNXR59111_i), EC 1.16.1.3
   H(+) + 2 H2O + NAD(+) + 2 cob(II)alamin ⇌ 2 H(+) + NADH(2-) + 2 hydroxocobalamin  (intracellular)
   Genes: SG3472
   KEGG R00097

18. sirohydrochlorin cobalt-lyase (MNXR59917_i), EC 4.99.1.3
   H(+) + cobalt-sirohydrochlorin ⇌ Co(2+) + sirohydrochlorin  (intracellular)
   Genes: SG2050
   KEGG R05807

19. hydrogenobyrinic-acid-a,c-diamide:cobalt cobalt-ligase (ADP-forming) (MNXR55153_i), EC 6.6.1.2
   H2O + ATP + Co(2+) + hydrogenobyrinate a,c-diamide ⇌ 3 H(+) + ADP + phosphate + cob(II)yrinic acid a,c diamide(4-)  (intracellular)
   KEGG R05227

20. cobyrinate:L-glutamine amido-ligase (ADP-forming) (MNXR36227_i), EC 6.3.5.11
   2 H(+) + 2 ADP + 2 L-glutamate + 2 phosphate + cob(II)yrinic acid a,c diamide(4-) ⇌ cob(II)yrinate(6-) + 2 H2O + 2 ATP + 2 L-glutamine zwitterion  (intracellular)
   Genes: SG2061
   KEGG R05815

21. R05224 (MNXR36169_i), EC 6.3.5.9
   2 H2O + 2 ATP + 2 L-glutamine zwitterion + hydrogenobyrinate ⇌ 2 H(+) + 2 ADP + 2 L-glutamate + 2 phosphate + hydrogenobyrinate a,c-diamide  (intracellular)
   Genes: SG2061 or MetaCyc_GH9O_1068_MONOMER
   KEGG R05224

22. R05225 (MNXR36170_i), EC 6.3.5.10
   4 H(+) + 4 ADP + adenosylcobyrate + 4 L-glutamate + 4 phosphate ⇌ adenosylcob(III)yrinate a,c-diamide + 4 H2O + 4 ATP + 4 L-glutamine zwitterion  (intracellular)
   Genes: SG2043 or MetaCyc_GH9O_1084_MONOMER
   KEGG R05225

23. ATP:cob(I)yrinic acid-a,c-diamide Cobeta-adenosyltransferase (MNXR55175_i), EC 2.5.1.17
   H(+) + ATP + Cob(I)yrinate a,c diamide ⇌ adenosylcob(III)yrinate a,c-diamide + triphosphate(4-)  (intracellular)
   Genes: SG1396
   KEGG R05220

24. ATP:cobinamide Cobeta-adenosyltransferase (MNXR1053_i), EC 2.5.1.17
   H(+) + cob(I)inamide + ATP ⇌ triphosphate(4-) + adenosylcobinamide  (intracellular)
   Genes: SG1396 or MetaCyc_GH9O_1523_MONOMER
   KEGG R07268

25. R05221 (MNXR495_i), EC 2.7.1.156
   H(+) + ADP + adenosylcobinamide phosphate(1-) ⇌ ATP + adenosylcobinamide  (intracellular)
   Genes: SG2042 or MetaCyc_GH9O_1085_MONOMER
   KEGG R05221

26. R06558 (MNXR60183_i), EC 2.7.1.156
   H(+) + GTP + adenosylcobinamide ⇌ H(+) + GDP(2-) + adenosylcobinamide phosphate(1-)  (intracellular)
   Genes: SG2042
   KEGG R06558

27. R05222 (MNXR356_i), EC 2.7.7.62
   H(+) + GTP + adenosylcobinamide phosphate(1-) ⇌ diphosphate(3-) + adenosylcobinamide-GDP  (intracellular)
   Genes: SG2042 or MetaCyc_GH9O_1085_MONOMER
   KEGG R05222

28. R05223 (MNXR496_i), EC 2.7.8.26
   H(+) + GMP(3-) + adenosylcobalamin ⇌ adenosylcobinamide-GDP + alpha-ribazole  (intracellular)
   Genes: SG2041 or MetaCyc_GH9O_1086_MONOMER
   KEGG R05223

29. R04594 (MNXR4671_i), EC 3.1.3.73
   alpha-ribazole + phosphate ⇌ alpha-ribazole 5'-phosphate(2-) + H2O  (intracellular)
   Genes: SG0647 or MetaCyc_GH9O_2900_MONOMER
   KEGG R04594

30. Nicotinate-nucleotide:dimethylbenzimidazole phospho-D-ribosyltransferase (MNXR3837_i), EC 2.4.2.21
   H(+) + alpha-ribazole 5'-phosphate(2-) + nicotinate ⇌ 5,6-dimethylbenzimidazole + nicotinate beta-D-ribonucleotide  (intracellular)
   Genes: SG2040 or MetaCyc_GH9O_1087_MONOMER
   KEGG R04148

31. adenosylcobyric acid:(R)-1-aminopropan-2-yl phosphate ligase (MNXR469_i), EC 6.3.1.10
   H(+) + ADP + adenosylcobinamide phosphate(1-) + phosphate ⇌ (R)-1-ammoniopropan-2-yl phosphate(1-) + ATP + adenosylcobyrate  (intracellular)
   Genes: SG2060 or MetaCyc_GH9O_1069_MONOMER
   KEGG R06529

32. adenosylcobyric acid:(R)-1-aminopropan-2-ol ligase (ADP-forming) (MNXR468_i), EC 6.3.1.10
   H(+) + adenosylcobinamide + ADP + phosphate ⇌ (2R)-2-hydroxypropylammonium + ATP + adenosylcobyrate  (intracellular)
   Genes: SG2060
   KEGG R07302

33. adenosylcobinamide amidohydrolase (MNXR494_i), EC 3.5.1.90
   H2O + adenosylcobinamide ⇌ (2R)-2-hydroxypropylammonium + adenosylcobyrate  (intracellular)
   Genes: SG2060
   KEGG R05226

34. L-threonine-O-3-phosphate carboxy-lyase (MNXR5061_i), EC 4.1.1.81
   H(+) + O-phosphonato-L-threonine(2-) ⇌ CO(2) + (R)-1-ammoniopropan-2-yl phosphate(1-)  (intracellular)
   Genes: MetaCyc_GH9O_2899_MONOMER
   KEGG R06530

35. Coproporphyrinogen:oxygen oxidoreductase(decarboxylating) (MNXR1272_i), EC 1.3.3.3
   2 H(+) + dioxygen + coproporphyrinogen III(4-) ⇌ 2 CO(2) + 2 H2O + protoporphyrinogen(2-)  (intracellular)
   Genes: SG2483 or SG2998 or SG3413 or SG3420 or MetaCyc_GH9O_501_MONOMER or MetaCyc_GH9O_3859_MONOMER or MetaCyc_GH9O_4956_MONOMER
   KEGG R03220

36. Uroporphyrinogen-III carboxy-lyase (MNXR5288_i), EC 4.1.1.37
   4 H(+) + uroporphyrinogen III(8-) ⇌ 4 CO(2) + coproporphyrinogen III(4-)  (intracellular)
   Genes: SG3439 or MetaCyc_GH9O_5146_MONOMER
   KEGG R03197

37. Uroporphyrinogen I carboxy-lyase (MNXR5289_i), EC 4.1.1.37
   4 H(+) + uroporphyrinogen I ⇌ 4 CO(2) + coproporphyrinogen I  (intracellular)
   Genes: SG3439 or MetaCyc_GH9O_5146_MONOMER
   KEGG R04972

38. protoporphyrinogen IX:menaquinone oxidoreductase (MNXR61165_i), EC 1.3.5.3
   Protoporphyrin + 3 Menaquinol ⇌ protoporphyrinogen(2-) + 3 Menaquinone  (intracellular)
   Genes: SG3465
   KEGG R09489

39. protoporphyrinogen-IX:oxygen oxidoreductase (MNXR56673_i), EC 1.3.3.4
   3 hydrogen peroxide + Protoporphyrin ⇌ protoporphyrinogen(2-) + 3 dioxygen  (intracellular)
   Genes: SG3465 or MetaCyc_GH9O_4933_MONOMER
   KEGG R03222

40. Fe(II):oxygen oxidoreductase (MNXR2250_i), EC 1.16.3.1
   4 H(+) + 4 Fe(2+) + dioxygen ⇌ 4 Fe(3+) + 2 H2O  (intracellular)
   Genes: SG1118
   KEGG R00078

41. ATP:cob(I)alamin Co-beta-adenosyltransferase (MNXR39725_i), EC 2.5.1.17
   H(+) + ATP + cob(I)alamin ⇌ triphosphate(4-) + adenosylcobalamin  (intracellular)
   Genes: SG2498 or MetaCyc_GH9O_1523_MONOMER
   KEGG R01492

42. S-Adenosyl-L-methionine:uroporphyrin-III C-methyltransferase (MNXR55914_i), EC 4.99.1.4
   H(+) + 2 H(+) + siroheme ⇌ Fe(2+) + sirohydrochlorin  (intracellular)
   Genes: SG3962 or MetaCyc_GH9O_4317_MONOMER
   KEGG R02864

43. protoheme ferro-lyase (protoporphyrin-forming) (MNXR55401_i), EC 4.99.1.1
   2 H(+) + heme b ⇌ Fe(2+) + Protoporphyrin  (intracellular)
   Genes: SG0500 or MetaCyc_GH9O_3072_MONOMER
   KEGG R00310

44. Hydroxymethylbilane hydro-lyase(cyclizing) (MNXR5287_i), EC 4.2.1.75
   H2O + uroporphyrinogen III(8-) ⇌ preuroporphyrinogen(8-)  (intracellular)
   Genes: SG3510
   KEGG R03165

45. porphobilinogen:(4-[2-carboxyethyl]-3-[carboxymethyl]pyrrol-2-yl)methyltransferase (hydrolysing) (MNXR2980_i), EC 2.5.1.61, 4.2.1.24, 4.3.1.8
   H2O + 4 porphobilinogen(1-) ⇌ 4 NH4(+) + preuroporphyrinogen(8-)  (intracellular)
   Genes: SG3509
   KEGG R00084

46. precorrin-6Y:NADP+ oxidoreductase (MNXR32809_i), EC 1.3.1.54
   H(+) + H(+) + precorrin-6A + NADPH ⇌ NADP(+) + precorrin-6B  (intracellular)
   Genes: SG2051
   KEGG R05150

47. 5-aminolevulinate hydro-lyase (adding 5-aminolevulinate and cyclizing; porphobilinogen-forming) (MNXR4380_i), EC 4.2.1.24
   H(+) + 2 H2O + porphobilinogen(1-) ⇌ 2 5-aminolevulinate  (intracellular)
   Genes: SG0384 or MetaCyc_GH9O_3217_MONOMER
   KEGG R00036

48. cobalt-precorrin 5A acylhydrolase (MNXR60510_i), EC 3.7.1.12
   H(+) + acetaldehyde + Cobalt-precorrin 5B ⇌ 2 H(+) + H2O + cobalt-precorrin 5  (intracellular)
   Genes: SG2053
   KEGG R07772

49. ATP:L-threonine O-phosphotransferase (MNXR5062_i), EC 2.7.1.177
   H(+) + O-phosphonato-L-threonine(2-) + ADP ⇌ L-threonine zwitterion + ATP  (intracellular)
   Genes: SG2087
   KEGG R06531

50. Precorrin 8X 11,12-methylmutase (MNXR32101_i), EC 5.4.1.2
   H(+) + precorrin-8X(7-) ⇌ hydrogenobyrinate  (intracellular)
   Genes: MetaCyc_GH9O_1070_MONOMER
   KEGG R05177